Starch and sucrose metabolism in Legionella pneumophila str. Corby
Subsystem of 400673.7 (emmamglass/PATHGENN), a genome-scale metabolic model of Legionella pneumophila str. Corby. It holds 6 reactions and 5 genes.
The model file names no subsystems; reactions are grouped by the subsystem or pathway that their identifiers have in BiGG, VMH, KEGG or MetaCyc, so a group may be only a fragment of its pathway.
Identifiers like lxy:O159_27230 are KEGG genes, often of other species, which seem to stand in for this genome's matching genes.

1. D-Glucoside glucohydrolase (rxn06403_c), EC 3.2.1.21
   D-Glucoside + H2O ⇌ ROH + D-Glucose  (cytosol)
   Genes: lxy:O159_27230

2. Alpha,Alpha-Trehalase (Vacuolar) (rxn30442_c), EC 3.2.1.28
   TRHL + H2O ⇌ 2 D-Glucose  (cytosol)
   Genes: lpc:LPC_1327

3. Cellobiose Glucohydrolase (rxn33580_c), EC 3.2.1.21
   CELB + H2O ⇌ 2 beta-D-Glucose  (cytosol)
   Genes: lxy:O159_27230

4. beta-D-Glucose 1-phosphate 1,6-phosphomutase (rxn01967_c), EC 5.4.2.6
   beta-D-Glucose 1-phosphate ⇌ beta-D-Glucose 6-phosphate  (cytosol)
   Genes: lpc:LPC_2162

5. UDP glucuronic epimerase (rxn38824_c), EC 5.1.3.6
   UDPglucuronate ⇌ UDPgalacturonate  (cytosol)
   Genes: deo:CAY53_10930

6. 1,4-alpha-D-Glucan:orthophosphate alpha-D-glucosyltransferase (rxn31426_c), EC 2.4.1.1
   Amylose + Glucose-1-phosphate ⇌ Phosphate + Starch  (cytosol)
   Genes: vfl:AL536_14140